One subsystem of Path2Models BMID000000140445, a genome-scale metabolic model of Puniceispirillum marinum (strain IMCC1322): 2 reactions and 1 gene.
The model assigns no subsystems; reactions are grouped by the KEGG pathway of their KEGG reaction, so a group may be only a fragment of its pathway. Arrows are two-way because the pipeline did not curate directions.

1. R04872, EC 1.21.3.1
   isopenicillin N(1-) + 2 H2O <-> N-[(5S)-5-ammonio-5-carboxylatopentanoyl]-L-cysteinyl-D-valinate + dioxygen  (intracellular)
   Genes: MetaCyc_GI1I_1627_MONOMER

2. L-2-aminohexanedioate:L-cysteine:L-valine ligase (AMP-forming, valine-inverting), EC 6.3.2.26
   3 H(+) + 3 diphosphate(3-) + 3 AMP + N-[(5S)-5-ammonio-5-carboxylatopentanoyl]-L-cysteinyl-D-valinate <-> L-valine zwitterion + H2O + L-2-aminoadipate + 3 ATP + L-cysteine zwitterion  (intracellular)

Subsystem: Penicillin and cephalosporin biosynthesis